AGORA2 Escherichia coli KTE44: Nitrogen metabolism
Organism: Escherichia coli KTE44
7 reactions and 6 genes.

1. carbamate hydro-lyase (CBMTHL), EC 4.2.1.104
   Cyanate + H2O → Carbamate  (cytosol)
   Genes: WP_000616243.1 or WGI_RS20100

2. carbamate hydro-lyase (CBMTHL2), EC 4.2.1.104
   Carbamate + 2 H+ ⇌ CO2 + Ammonium  (cytosol)
   Genes: WP_000616243.1 or WGI_RS20100

3. Cyanate C-N-lyase (CYNTCNL)
   Cyanate + H+ + Bicarbonate ⇌ Carbamate + CO2  (cytosol)
   Genes: WGI_RS20100 or WP_000616243.1

4. NADH:hydroxylamine oxidoreductase (HAMNOR)
   H2O + NAD+ + Ammonium ⇌ 2 H+ + Hydroxylamine + NADH  (cytosol)
   Genes: WP_000458809.1 or WGI_RS17385

5. nitric oxide dioxygenase (NODOx), EC 1.14.12.17
   NADH + 2 Nitric oxide + 2 O2 → H+ + NAD+ + 2 Nitrate  (cytosol)
   Genes: 1169361.3.3647_88.peg

6. nitric oxide dioxygenase (NODOy), EC 1.14.12.17
   NADPH + 2 Nitric oxide + 2 O2 → H+ + NADP+ + 2 Nitrate  (cytosol)
   Genes: 1169361.3.3647_88.peg

7. Ureidoglycolate hydrolase (UGLYCH), EC 3.5.3.19
   H2O + 2 H+ + (-)-Ureidoglycolate → CO2 + glyoxylate + 2 Ammonium  (cytosol)
   Genes: WGI_RS19345

Genes: WP_000616243.1, WGI_RS20100, WP_000458809.1, WGI_RS17385, 1169361.3.3647_88.peg, WGI_RS19345